KBase model GCF_000283615.1: Cysteine and methionine metabolism
Organism: Tetragenococcus halophilus NBRC 12172
10 reactions and 10 genes.
The model file names no subsystems; reactions are grouped by the subsystem or pathway that their identifiers have in BiGG, VMH, KEGG or MetaCyc, so a group may be only a fragment of its pathway.

1. acetyl-CoA:L-serine O-acetyltransferase, EC 2.3.1.30
   Acetyl-CoA + L-Serine -> CoA + O-Acetyl-L-serine  (cytosol)
   Genes: TEH_RS02875

2. O3-acetyl-L-serine:hydrogen-sulfide 2-amino-2-carboxyethyltransferase, EC 2.5.1.47, 2.5.1.65
   H2S + O-Acetyl-L-serine -> Acetate + L-Cysteine  (cytosol)
   Genes: TEH_RS02850

3. L-Cysteine hydrogen-sulfide-lyase (deaminating; pyruvate-forming), EC 4.1.99.1, 4.4.1.1, 4.4.1.28
   H2O + L-Cysteine -> NH3 + Pyruvate + H+ + H2S  (cytosol)
   Genes: TEH_RS02870 or TEH_RS10075

4. O-Acetyl-L-homoserine succinate-lyase (adding cysteine), EC 2.5.1.48
   L-Cysteine + O-Acetyl-L-homoserine -> Acetate + H+ + Cystathionine  (cytosol)

5. Methylthioadenosine methylthioribohydrolase, EC 3.2.2.16, 3.2.2.9
   H2O + 5-Methylthioadenosine <-> Adenine + 5-Methylthio-D-ribose  (cytosol)
   Genes: TEH_RS05060 and TEH_RS10495

6. S-Adenosyl-L-homocysteine homocysteinylribohydrolase, EC 3.2.2.9
   H2O + S-Adenosyl-homocysteine <-> Adenine + S-Ribosylhomocysteine  (cytosol)
   Genes: TEH_RS05060 and TEH_RS10495

7. 5-Methyltetrahydropteroyltri-L-glutamate:L-homocysteine S-methyltransferase, EC 2.1.1.14
   Homocysteine + 5-Methyltetrahydropteroyltri-L-glutamate <-> L-Methionine + Tetrahydropteroyltri-L-glutamate  (cytosol)
   Genes: TEH_RS05730

8. ATP:L-methionine S-adenosyltransferase, EC 2.5.1.6
   H2O + ATP + L-Methionine -> Phosphate + PPi + S-Adenosyl-L-methionine + H+  (cytosol)
   Genes: TEH_RS11935

9. L-methionine:oxidized-thioredoxin S-oxidoreductase, EC 1.8.4.13, 1.8.4.14
   H2O + L-Methionine + trdox <-> L-Methionine S-oxide + trdrd  (cytosol)
   Genes: TEH_RS01240 and TEH_RS07705

10. Acetyl-CoA:L-homoserine O-acetyltransferase, EC 2.3.1.31
   Acetyl-CoA + L-Homoserine -> CoA + O-Acetyl-L-homoserine  (cytosol)